Propanoate metabolism in Acinetobacter baumannii ABNIH22
Subsystem of AGORA2 Acinetobacter baumannii ABNIH22, a genome-scale metabolic model of Acinetobacter baumannii ABNIH22, version 2.01. It holds 8 reactions and 10 genes.

reaction | equation | compartment | EC | gene rule | PMID
Acetoacetyl Coenzyme A:Acetate Coa-Transferase | Acetoacetate + ATP + CoA → Acetoacetyl-CoA + AMP + Diphosphate | cytosol | 6.2.1.16 | (ABNIH22_RS24230 or ABNIH22_RS34095) or ((ABNIH22_RS24230 or ABNIH22_RS32455 or ABNIH22_RS34095) and unknown gene) | -
Acetate Coenzyme A Ligase (ADP-Forming) | ATP + CoA + Propionate → ADP + phosphate + Propanoyl-CoA | cytosol | 6.2.1.13 | ABNIH22_RS24370 and unknown gene | -
2-Methylcitrate Synthase | H2O + Oxaloacetate + Propanoyl-CoA → 2-methylcitrate(3-) + CoA + H+ | cytosol | 2.3.3.5 | ABNIH22_RS36910 | -
2-methylcitrate dehydratase | 2-methylcitrate(3-) → (Z)-but-2-ene-1,2,3-tricarboxylate + H2O | cytosol | 4.2.1.79 | ABNIH22_RS36905 | -
2-Methylisocitrate Dehydratase | (Z)-but-2-ene-1,2,3-tricarboxylate + H2O ⇌ (2S,3R)-3-hydroxybutane-1,2,3-tricarboxylate | cytosol | 4.2.1.99 | ABNIH22_RS23940 | -
methylisocitrate lyase | (2S,3R)-3-hydroxybutane-1,2,3-tricarboxylate ⇌ Pyruvate + Succinate | cytosol | 4.1.3.30 | ABNIH22_RS36915 | -
Phosphate acetyltransferase | phosphate + Propanoyl-CoA → CoA + Propanoyl phosphate | cytosol | 2.3.1.8 | ABNIH22_RS36360 | -
Propionate kinase | ADP + Propanoyl phosphate ⇌ ATP + Propionate | cytosol | 2.7.2.1 | ABNIH22_RS36365 | -

Genes: ABNIH22_RS24230, ABNIH22_RS34095, ABNIH22_RS32455, ABNIH22_RS24370, ABNIH22_RS36905, ABNIH22_RS36915, ABNIH22_RS36910, ABNIH22_RS23940, ABNIH22_RS36365, ABNIH22_RS36360